Ascorbate and aldarate metabolism in an organism or community that the file does not name
Subsystem of eciCHO3595_unblocked (LewisLabUCSD/iCHO3K), a genome-scale metabolic model of an organism or community that the file does not name. It holds 9 reactions and 5 genes.
The model file names no subsystems; reactions are grouped by the subsystem or pathway that their identifiers have in BiGG, VMH, KEGG or MetaCyc, so a group may be only a fragment of its pathway.

reaction | equation | compartment | EC | gene rule | PMID
GLNLASEer: gluconolactonase, endoplasmic reticulum | H+ + l-gulonate <=> h2o + l-gulono-1,4-lactone | endoplasmic reticulum | 3.1.1.17, 3.1.1.25 | G_100752401 | -
GULOer: gulonolactone oxidase, endoplasmic reticulum | o2 + l-gulono-1,4-lactone => H+ + hydrogen peroxide + l-ascorbate | endoplasmic reticulum | 1.1.3.8 | G_100760306 | -
GLRASE: glucuronolactone reductase | NADP+ + l-gulono-1,4-lactone <=> H+ + NADPH + d-glucurono-6,3-lactone | cytosol | 1.1.1.20 | - | -
UROLACer: uronolactonase, endoplasmic reticulum | H+ + d-glucuronate <=> h2o + d-glucurono-6,3-lactone | endoplasmic reticulum | 3.1.1.19 | - | -
ASCBOX: L-ascorbate peroxidase | hydrogen peroxide + l-ascorbate => h2o + dehydroascorbate | cytosol | - | - | -
DASCBH: L-Dehydroascorbate lactonohydrolase | h2o + dehydroascorbate => H+ + 2,3-dioxo-l-gulonate | cytosol | 3.1.1.17 | G_100752401 | -
DOGULNO1: 2,3-dioxo-L-gulonate:hydrogen peroxide oxireductase | hydrogen peroxide + 2,3-dioxo-l-gulonate => 2 H+ + oxalate + l-threonate | cytosol | - | - | -
DASCBR: dehydroascorbate reductase | NADPH + dehydroascorbate => NADP+ + l-ascorbate | cytosol | - | G_100757688 or G_100766426 or G_100758427 | -
GTHDH: Glutathione dehydrogenase (dehydroascorbate reductase) | 2 reduced glutathione + dehydroascorbate => oxidized glutathione + l-ascorbate | cytosol | 1.8.5.1 | G_100758427 | -

Genes: G_100752401, G_100757688, G_100766426, G_100758427, G_100760306